v4.1.2 (Halion1/dFBA-Y.lipo): Thiamine metabolism
Organism: Yarrowia lipolytica
13 reactions and 7 genes.

1. acid phosphatase (secreted), EC 3.1.3.2
   H2O + FMN => phosphate + riboflavin  (extracellular)
   Genes: YALI0C06930g
   Evidence: PMID 13405892
   KEGG R00548
   Note: Reaction curated in iYali4.0

2. adenylate kinase, EC 2.7.4.3
   AMP + ATP => 2 ADP  (cytoplasm)
   Genes: YALI0B00704g
   KEGG R00127
   Note: Reaction included due to bidirectional BLAST with S. cerevisiae gene, added by getModelFromHomology

3. adenylate kinase, EC 2.7.4.10
   AMP + ATP => 2 ADP  (mitochondrion)
   Genes: YALI0F26521g
   KEGG R00127
   Note: Reaction included due to orthology and bidirectional BLAST with S. cerevisiae gene, added by getModelFromHomology

4. adenylate kinase (GTP), EC 2.7.4.10
   AMP + GTP <=> ADP + GDP  (mitochondrion)
   Genes: YALI0F26521g
   Note: Reaction included due to orthology and bidirectional BLAST with S. cerevisiae gene, added by getModelFromHomology

5. alkaline phosphatase (dihydroneopterin), EC 3.1.3.1, 3.1.3.54, 3.1.7.6
   7,8-dihydroneopterin 3'-triphosphate + 3 H2O => 7,8-dihydroneopterin + 2 H+ + 3 phosphate  (cytoplasm)
   Genes: YALI0F16709g
   KEGG R04620
   Note: Reaction included due to orthology and bidirectional BLAST with S. cerevisiae gene, added by getModelFromHomology

6. hydroxyethylthiazole kinase, EC 2.5.1.3, 2.7.1.50
   5-(2-hydroxyethyl)-4-methylthiazole + ATP => 4-methyl-5-(2-phosphonooxyethyl)thiazole + ADP + H+  (cytoplasm)
   Genes: YALI0C15554g
   KEGG R04448
   Note: Reaction included due to orthology with S. cerevisiae gene, added by getModelFromHomology

7. thiamine-phosphate diphosphorylase, EC 2.5.1.3, 2.7.1.50
   4-amino-2-methyl-5-diphosphomethylpyrimidine + 4-methyl-5-(2-phosphonooxyethyl)thiazole + H+ => diphosphate + TMP  (cytoplasm)
   Genes: YALI0C15554g
   KEGG R03223
   Note: Reaction included due to orthology with S. cerevisiae gene, added by getModelFromHomology

8. hydroxymethylpyrimidine kinase (ATP), EC 2.7.1.49, 2.7.4.7
   4-amino-5-hydroxymethyl-2-methylpyrimidine + ATP => 4-amino-2-methyl-5-phosphomethylpyrimidine + ADP + H+  (cytoplasm)
   Genes: YALI0E04224g
   KEGG R03471
   Note: Reaction included due to orthology with S. cerevisiae gene, added by getModelFromHomology

9. phosphomethylpyrimidine kinase, EC 2.7.1.49, 2.7.4.7
   4-amino-2-methyl-5-phosphomethylpyrimidine + ATP => 4-amino-2-methyl-5-diphosphomethylpyrimidine + ADP  (cytoplasm)
   Genes: YALI0E04224g
   Evidence: PMID 10383756
   KEGG R04509
   Note: Reaction included due to orthology with S. cerevisiae gene, added by getModelFromHomology

10. thiamin diphosphatase, EC 3.1.3.2
   2 H2O + TDP => H+ + 2 phosphate + thiamine  (extracellular)
   Genes: YALI0C06930g
   Note: Reaction curated in iYali4.0

11. thiamin phosphatase, EC 3.1.3.2
   H2O + TMP => phosphate + thiamine  (extracellular)
   Genes: YALI0C06930g
   KEGG R02135
   Note: Reaction curated in iYali4.0

12. thiamine diphosphokinase, EC 2.7.6.2
   ATP + thiamine => AMP + H+ + TDP  (cytoplasm)
   Genes: YALI0E21351g
   KEGG R00619
   Note: Reaction included due to orthology with S. cerevisiae gene, added by getModelFromHomology

13. thiamine-diphosphate kinase, EC 2.7.6.2
   ATP + TDP => ADP + TTP  (cytoplasm)
   Genes: YALI0E21351g
   KEGG R00616
   Note: Reaction included due to orthology with S. cerevisiae gene, added by getModelFromHomology

Genes: YALI0C06930g, YALI0B00704g, YALI0F26521g, YALI0F16709g, YALI0C15554g, YALI0E04224g, YALI0E21351g